Nucleotide interconversion in Enterococcus faecalis ATCC 29212
Subsystem of Enterococcus faecalis ATCC 29212 (maitevs/proyecto_redes), a genome-scale metabolic model of Enterococcus faecalis ATCC 29212. It holds 18 reactions and 16 genes.
The model file names no subsystems; reactions are grouped by the subsystem or pathway that their identifiers have in BiGG, VMH, KEGG or MetaCyc, so a group may be only a fragment of its pathway.

1. ATP:Deoxyguanosine 5-Phosphotransferase
   ATP-energy + Deoxyguanosine -> ADP + DGMP + H+  (cytosol)
   Genes: (BQ6123_RS06355 and (BQ6123_RS06355 or WP_002355594.1)) or BQ6123_RS06355

2. ITPcytidine 5-phosphotransferase
   Cytidine + ITP(3-) -> CMP + H+ + IDP(3-)  (cytosol)
   Genes: BQ6123_RS02150 or WP_002357612.1

3. 2,3-Cyclic UMP 3-nucleotidohydrolase
   2,3-cyclic UMP(1-) + H2O -> 3-UMP(2-) + H+  (cytosol)
   Genes: BQ6123_RS10970 or BQ6123_RS12100

4. 2,3-Cyclic CMP 3-nucleotidohydrolase
   2,3-Cyclic CMP + H2O -> 3-cmp + H+  (cytosol)
   Genes: BQ6123_RS10970 or BQ6123_RS12100

5. 2,3-Cyclic AMP 3-nucleotidohydrolase
   2,3-Cyclic AMP + H2O -> 3-AMP(2-) + H+  (cytosol)
   Genes: BQ6123_RS10970 or BQ6123_RS12100

6. 2,3-Cyclic GMP 3-nucleotidohydrolase
   2,3-Cyclic GMP + H2O -> 3-GMP + H+  (cytosol)
   Genes: BQ6123_RS10970 or BQ6123_RS12100

7. ATP:dUMP Phosphotransferase
   ATP-energy + DUMP <-> ADP + DUDP  (cytosol)
   Genes: WP_002354915.1 or BQ6123_RS11790 or BQ6123_RS08740 or WP_002367148.1

8. Adenylate kinase (dUTP)
   AMP + DUTP <-> ADP + DUDP  (cytosol)
   Genes: 1201292_3_665_17_peg

9. ATP:AMP Phosphotransferase Ec:2.7.4.11
   ATP-energy + DAMP(2-) <-> ADP + DADP  (cytosol)
   Genes: BQ6123_RS10330 or WP_002356223.1

10. Adenylate kinase (dATP)
   AMP + DATP <-> ADP + DADP  (cytosol)
   Genes: 1201292_3_665_17_peg

11. UTPcytidine 5-phosphotransferase
   Cytidine + UTP -> CMP + H+ + UDP  (cytosol)
   Genes: BQ6123_RS05930 or WP_002355702.1

12. Uridine triphosphate:AMP phosphotransferase
   AMP + UTP <-> ADP + UDP  (cytosol)
   Genes: 1201292_3_665_17_peg

13. Adenylate kinase (dTTP)
   AMP + DTTP <-> ADP + DTDP  (cytosol)
   Genes: 1201292_3_665_17_peg

14. Adenylate kinase (CTP)
   AMP + CTP <-> ADP + CDP  (cytosol)
   Genes: 1201292_3_665_17_peg

15. Adenylate kinase (dCTP)
   AMP + DCTP <-> ADP + DCDP  (cytosol)
   Genes: 1201292_3_665_17_peg

16. Adenylate kinase (dGTP)
   AMP + DGTP <-> ADP + DGDP  (cytosol)
   Genes: 1201292_3_665_17_peg

17. 3,5-Cyclic-nucleotide 5-nucleotidohydrolase
   3,5-Cyclic nucleotide + H2O <-> Nucleoside 5-phosphate  (cytosol)
   Genes: BQ6123_RS02440

18. ATP:nucleoside-phosphate phosphotransferase
   ATP-energy + Nucleoside phosphate <-> ADP + Nucleoside diphosphate  (cytosol)
   Genes: WP_002354915.1 or BQ6123_RS11790 or BQ6123_RS08740 or WP_002367148.1

Genes: BQ6123_RS06355, WP_002355594.1, BQ6123_RS02150, WP_002357612.1, BQ6123_RS10970, BQ6123_RS12100, WP_002354915.1, BQ6123_RS11790, BQ6123_RS08740, WP_002367148.1, BQ6123_RS10330, WP_002356223.1, BQ6123_RS05930, WP_002355702.1, 1201292_3_665_17_peg, BQ6123_RS02440